One subsystem of 1737424.0 (lanl/friendlyNets), a genome-scale metabolic model of Blautia massiliensis (ex Durand et al. 2017): 5 reactions and 3 genes.
The model file names no subsystems; reactions are grouped by the subsystem or pathway that their identifiers have in BiGG, VMH, KEGG or MetaCyc, so a group may be only a fragment of its pathway.

1. sn-Glycero-3-phosphocholine glycerophosphohydrolase, EC 3.1.4.2, 3.1.4.46
   Glycerophosphocholine + H2O → Choline + H+ + Glycerol-3-phosphate  (cytosol)
   Genes: UEA29360.1

2. sn-Glycerol-3-phosphate:NADP+ 2-oxidoreductase, EC 1.1.1.94
   NADP + Glycerol-3-phosphate ⇌ NADPH + H+ + Glycerone-phosphate  (cytosol)
   Genes: UEA29954.1

3. sn-Glycerol-3-phosphate:NAD+ 2-oxidoreductase, EC 1.1.1.8, 1.1.1.94
   NAD + Glycerol-3-phosphate ⇌ NADH + H+ + Glycerone-phosphate  (cytosol)
   Genes: UEA29954.1

4. CTP:sn-glycerol-3-phosphate cytidylyltransferase, EC 2.7.7.39
   CTP + Glycerol-3-phosphate → CDPglycerol + PPi  (cytosol)
   Genes: UEA28853.1

5. sn-Glycero-3-phosphoethanolamine glycerophosphohydrolase, EC 3.1.4.2, 3.1.4.46
   H2O + Glycerophosphoethanolamine → Aminoethanol + H+ + Glycerol-3-phosphate  (cytosol)
   Genes: UEA29360.1

Genes: UEA29954.1, UEA29360.1, UEA28853.1

Subsystem: Glycerophospholipid metabolism